modelS (sulheim/iKS1317): Lysine metabolism
Organism: Streptomyces coelicolor A3(2)
7 reactions and 7 genes.
The model file names no subsystems; reactions are grouped by the subsystem or pathway that their identifiers have in BiGG, VMH, KEGG or MetaCyc, so a group may be only a fragment of its pathway.

- 2-Oxoadipate + Coenzyme A + Nicotinamide adenine dinucleotide → CO2 + Glutaryl-CoA + Nicotinamide adenine dinucleotide - reduced in the cytoplasm. 2-Oxoadipate:lipoamde 2-oxidoreductase(decarboxylating and acceptor-succinylating) (EC 1.2.4.2), encoded by kgd and (SCO2181 or SC4B10.24c) and (SCM1.17c or SCO2180 or SCK13.11).
- Flavin adenine dinucleotide oxidized + Glutaryl-CoA + H+ → Crotonoyl-CoA + CO2 + Flavin adenine dinucleotide reduced in the cytoplasm. glutaryl-CoA dehydrogenase (citosol) (EC 1.3.99.7), encoded by 2SCI34.03c.
- 1,5-Diaminopentane + 2-Oxoglutarate → L-Glutamate + H2O + H+ + Piperideine in the cytoplasm. Cadaverine aminotranferase, no gene assigned.
- 5-Aminopentanoate + 2-Oxoglutarate ⇌ L-Glutamate + 5-Oxopentanoate in the cytoplasm. 5-aminopentanoate:2-oxoglutarate aminotransferase (EC 2.6.1.48), no gene assigned.
- H2O + Nicotinamide adenine dinucleotide + 5-Oxopentanoate ⇌ Glutarate + 2 H+ + Nicotinamide adenine dinucleotide - reduced in the cytoplasm. glutarate-semialdehyde:NAD+ oxidoreductase (EC 1.2.1.20), no gene assigned.
- ATP + Coenzyme A + Glutarate → ADP + Glutaryl-CoA + Phosphate in the cytoplasm. glutaryl-CoA synthetase (EC 6.2.1.6), no gene assigned.
- 2 H2O + Nicotinamide adenine dinucleotide + Piperideine → 5-Aminopentanoate + H+ + Nicotinamide adenine dinucleotide - reduced in the cytoplasm. Piperideine dehydrogenase (EC 1.5.1), no gene assigned.

Genes: kgd, SCO2181, SC4B10.24c, SCM1.17c, SCO2180, SCK13.11, 2SCI34.03c